blankName (saracardoso/Metabolic_Models): Eicosanoid metabolism
Organism: Homo sapiens
30 reactions and 32 genes.

1. MAR08545, EC 1.13.11.-
   arachidonate + O2 -> 12(R)-HPETE  (cytosol)
   Genes: ALOX12B

2. MAR08546
   (13E)-11alpha-hydroxy-9,15-dioxoprost-13-enoate + H+ + NADPH <-> NADP+ + prostaglandin E1  (cytosol)
   Genes: DHRS4 or CBR1 or CBR3

3. MAR08547
   H2O + leukotriene C4 -> glycine + leukotriene F4  (cytosol) Closed in the default model.

4. MAR08549
   H2O + leukotriene F4 <-> glutamate + leukotriene E4  (cytosol)

5. MAR08550, EC 4.4.1.20
   GSH + leukotriene A4 -> leukotriene C4  (endoplasmic reticulum)
   Genes: LTC4S

6. MAR08548, EC 2.3.2.2
   H2O + leukotriene C4 <-> glutamate + LTD4  (endoplasmic reticulum)
   Genes: GGT5 or GGT1 or GGTLC2 or GGT7 or GGT2P or GGTLC1 or GGT6

7. MAR08552
   H2O + LTD4 -> glycine + leukotriene E4  (cytosol) Closed in the default model.

8. MAR08554, EC 1.14.14.1
   arachidonate + H+ + NADPH + O2 -> 12-hydroxy-arachidonate + H2O + NADP+  (endoplasmic reticulum)
   Genes: CYP2F1

9. MAR08555, EC 1.14.14.1
   arachidonate + H+ + NADPH + O2 -> 18-hydroxy-arachidonate + H2O + NADP+  (endoplasmic reticulum)
   Genes: CYP4F8

10. MAR08556, EC 1.14.14.1
   arachidonate + H+ + NADPH + O2 -> 10-HETE + H2O + NADP+  (endoplasmic reticulum)
   Genes: CYP4F12

11. MAR08557, EC 1.14.99.1
   arachidonate + H+ + NADPH + 2 O2 -> H2O + NADP+ + prostaglandin H2  (cytosol)
   Genes: PTGS2 or PTGS1

12. MAR08558, EC 1.14.99.1
   arachidonate + H+ + NADPH + 2 O2 -> H2O + NADP+ + prostaglandin H2  (endoplasmic reticulum)
   Genes: PTGS2 or PTGS1

13. MAR08560, EC 5.3.99.3
   prostaglandin E2 <-> prostaglandin H2  (endoplasmic reticulum)
   Genes: PTGES3 or PTGES2 or PTGES

14. MAR08559, EC 5.3.99.2
   prostaglandin D2 -> prostaglandin H2  (endoplasmic reticulum)
   Genes: PTGDS or HPGDS Closed in the default model.

15. MAR08561
   20-OH-LTB4 + O2 -> 20-COOH-LTB4 + H+ + H2O  (endoplasmic reticulum)

16. Cytochrome P450 Leukotriene B4
   20-OH-LTB4 + NADPH + 1.5 O2 -> 20-COOH-LTB4 + 2 H2O + NADP+  (endoplasmic reticulum)
   Evidence: PMID 11160764, 2172735, 3001504 Closed in the default model.

17. RE2078M
   prostaglandin E2 -> H2O + prostaglandin A2  (mitochondria)
   Evidence: PMID 10200320, 234423 Closed in the default model.

18. Long-Chain-Fatty-Acid- Coenzyme A Ligase, EC 6.2.1.3
   6,7-dihydro-5-oxo-12-epi-LTB4 + ATP + CoA -> 5-oxo-12(R)-hydroxy-eicosa-(8E,10E,14Z)-trienoyl-CoA + AMP + PPi  (mitochondria)
   Genes: ACSL4 or ACSL3 or ACSL1 or ACSL6 or ACSL5
   Evidence: PMID 9784915 Closed in the default model.

19. Long-Chain-Fatty-Acid- Coenzyme A Ligase, EC 6.2.1.3
   6,7-dihydro-5-oxo-12-epi-LTB4 + ATP + CoA <-> 5-oxo-12(R)-hydroxy-eicosa-(8E,10E,14Z)-trienoyl-CoA + AMP + PPi  (endoplasmic reticulum)
   Genes: ACSL4 or ACSL3 or SLC27A2 or ACSL1 or ACSL6 or ACSL5
   Evidence: PMID 9784915

20. Long-Chain-Fatty-Acid- Coenzyme A Ligase, EC 6.2.1.3
   6,7-dihydro-5-oxo-12-epi-LTB4 + ATP + CoA -> 5-oxo-12(R)-hydroxy-eicosa-(8E,10E,14Z)-trienoyl-CoA + AMP + PPi  (peroxisome)
   Genes: ACSL4 or ACSL3 or SLC27A2 or ACSL1 or ACSL6 or ACSL5
   Evidence: PMID 9784915 Closed in the default model.

21. RE3421R
   prostaglandin J2 -> delta-12-prostaglandin J2  (endoplasmic reticulum)
   Evidence: PMID 11786541, 8521498 Closed in the default model.

22. Leukotriene-B4 20-Monooxygenase, EC 1.14.13.30
   10,11-dihydro-12-epi-LTB4 + H+ + NADPH + O2 -> 20-OH-10,11-dihydro-LTB4 + H2O + NADP+  (cytosol)
   Evidence: PMID 8244977, 9862787

23. Leukotriene-B4 20-Monooxygenase, EC 1.14.13.30
   H+ + NADPH + O2 + 10,11-dihydro-12-epi-LTB4 -> 20-OH-10,11-dihydro-LTB4 + H2O + NADP+  (endoplasmic reticulum)
   Genes: CYP4F22 or CYP4F2 or CYP4F3
   Evidence: PMID 8244977, 9862787 Closed in the default model.

24. Long-Chain-Fatty-Acid- Coenzyme A Ligase, EC 6.2.1.3
   10,11-dihydro-12-epi-LTB4 + ATP + CoA <-> 10,11-dihydro-LTB4-CoA + AMP + PPi  (mitochondria)
   Genes: ACSL4 or ACSL3 or ACSL1 or ACSL6 or ACSL5
   Evidence: PMID 9784915

25. Long-Chain-Fatty-Acid- Coenzyme A Ligase, EC 6.2.1.3
   ATP + CoA + 10,11-dihydro-12-epi-LTB4 -> 10,11-dihydro-LTB4-CoA + AMP + PPi  (endoplasmic reticulum)
   Genes: ACSL4 or ACSL3 or SLC27A2 or ACSL1 or ACSL6 or ACSL5
   Evidence: PMID 9784915 Closed in the default model.

26. Long-Chain-Fatty-Acid- Coenzyme A Ligase, EC 6.2.1.3
   10,11-dihydro-12-epi-LTB4 + ATP + CoA -> 10,11-dihydro-LTB4-CoA + AMP + PPi  (peroxisome)
   Genes: ACSL4 or ACSL3 or SLC27A2 or ACSL1 or ACSL6 or ACSL5
   Evidence: PMID 9784915 Closed in the default model.

27. RE3452C
   3 arachidonate + 5 H+ + 5 O2- -> 3 12-peroxy-(5Z,8Z,10E,14Z)-eicosatetraenoate + 4 H2O  (cytosol)
   Evidence: PMID 2123555

28. RE3490C, EC 3.1.2.2
   15(S)-HPETE -> 15(S)-HEPE + H2O  (cytosol)
   Evidence: PMID 11034610 Closed in the default model.

29. Formation of 15-Keto-Prostaglandin F2A, EC 1.1.1.141, 1.1.1.196
   NAD+ + prostaglandin F2alpha <-> H+ + NADH + 15-Keto-Prostaglandin F2A  (cytosol)
   Genes: HPGD
   Evidence: PMID 21962087

30. Formation of Thromboxane B2
   H2O + thromboxane A2 -> thromboxane B2  (cytosol)
   Evidence: PMID 21962087 Closed in the default model.